# Photosynthesis - Amycolatopsis sp. cg5
KEGG pathway amyo00195
Organism: Amycolatopsis sp. cg5
Genes are placed on KEGG's reference pathway by orthology. The organism may not use every step.
Only part of this genome's gene assignments is listed here.
Class: Metabolism > Energy metabolism

Photosynthesis in green plants and specialized bacteria is the process of utilizing light energy to synthesize organic compounds from carbon dioxide and water. It consists of the light dependent part (light reaction) and the light independent part (dark reaction, carbon fixation). The light reaction takes place in thylakoid, a membrane-bound compartment inside chloroplasts and cyanobacteria. The light energy is used by photosystems I and II to generate proton motive force and reducing power (NADPH or NADH). The proton motive force is used by ATP synthase to generate ATP, essentially in the same way as the mitochondrial respiratory chain. The supplies of ATP and NAD(P)H are then used to fix carbon dioxide.

Genes
* atpA (AB5J62_34585): F-type H+/Na+-transporting ATPase subunit alpha [K02111; EC 7.1.2.2, 7.2.2.1]
* atpD (AB5J62_34575): F-type H+/Na+-transporting ATPase subunit beta [K02112; EC 7.1.2.2, 7.2.2.1]

Modules complete in this genome
* F-type ATPase, prokaryotes and chloroplasts (M00157)
